Lreu_ra_me (Lactobacillus_reuteri_MM41A_GEM): inosine-5'-phosphate biosynthesis I
Organism: Limosilactobacillus reuteri
5 reactions and 4 genes.

1. inosine monophosphate cyclohydrolase;IMP cyclohydrolase (IMPCYCLOHYDROLASE-RXN)
   IMP + H2O ⇌ 5-formamido-1-(5-phospho-D-ribosyl)-imidazole-4-carboxamide  (unknownCompartment1)
   Genes: MBLCLPDI_00150

2. phosphoribosylaminoimidazolecarboxamide formyltransferase;AICAR transformylase;aminoimidazole carboxamide ribonucleotide formyltransferase (AICARTRANSFORM-RXN)
   5-amino-1-(5-phospho-D-ribosyl)imidazole-4-carboxamide + FORMYL-THF-GLU-N ⇌ 5-formamido-1-(5-phospho-D-ribosyl)-imidazole-4-carboxamide + H4PteGlun  (unknownCompartment1)
   Genes: MBLCLPDI_00150

3. N5-carboxyaminoimidazole ribonucleotide mutase (RXN0-743)
   N5-carboxyaminoimidazole ribonucleotide → 5-amino-1-(5-phospho-D-ribosyl)imidazole-4-carboxylate  (unknownCompartment1)
   Genes: MBLCLPDI_00140
   Evidence: PMID 8117684

4. phosphoribosylaminoimidazole-succinocarboxamide synthase;phosphoribosylamidoimidazole-succinocarboxamide synthetase (SAICARSYN-RXN)
   ATP + L-aspartate + 5-amino-1-(5-phospho-D-ribosyl)imidazole-4-carboxylate → ADP + 5'-phosphoribosyl-4-(N-succinocarboxamide)-5-aminoimidazole + H+ + phosphate  (unknownCompartment1)
   Genes: MBLCLPDI_00143

5. adenylosuccinate lyase;SAICAR lyase;5'-phosphoribosyl-4-(N-succinocarboxamide)-5-aminoimidazole lyase (AICARSYN-RXN)
   5'-phosphoribosyl-4-(N-succinocarboxamide)-5-aminoimidazole ⇌ 5-amino-1-(5-phospho-D-ribosyl)imidazole-4-carboxamide + fumarate  (unknownCompartment1)
   Genes: MBLCLPDI_00142